Lactobacillus plantarum 2025 (Tjmoutinho/Lactobacillus): Methane metabolism
Organism: Lactiplantibacillus plantarum 2025
3 reactions and 6 genes.
The model file names no subsystems; reactions are grouped by the subsystem or pathway that their identifiers have in BiGG, VMH, KEGG or MetaCyc, so a group may be only a fragment of its pathway.

1. ATP:D-fructose-6-phosphate 1-phosphotransferase (rxn00545_c), EC 2.7.1.11
   ATP + D-fructose-6-phosphate <-> ADP + H+ + D-fructose-1,6-bisphosphate  (cytosol)
   Genes: 1385856_._3_._peg_._623 or (1385856_._3_._peg_._3211 or 1385856_._3_._peg_._3212 or 1385856_._3_._peg_._877)

2. D-Fructose-1,6-bisphosphate 1-phosphohydrolase (rxn00549_c), EC 3.1.3.11
   H2O + D-fructose-1,6-bisphosphate -> Phosphate + D-fructose-6-phosphate  (cytosol)
   Genes: 1385856_._3_._peg_._3401

3. D-fructose-1,6-bisphosphate D-glyceraldehyde-3-phosphate-lyase (glycerone-phosphate-forming) (rxn00786_c), EC 4.1.2.13
   D-fructose-1,6-bisphosphate <-> Glycerone-phosphate + Glyceraldehyde3-phosphate  (cytosol)
   Genes: 1385856_._3_._peg_._353